# Alanine, aspartate and glutamate metabolism - Mycobacterium tuberculosis variant bovis BCG Pasteur 1173P2
KEGG pathway mbb00250
Organism: Mycobacterium tuberculosis variant bovis BCG Pasteur 1173P2 (Prokaryotes > Bacteria > Actinomycetota > Mycobacterium)
Derived from the reference map by orthology, which does not show that the pathway is active here.
Class: Metabolism > Amino acid metabolism

[GABA (gamma-Aminobutyrate) shunt (module M00027, complete in this genome)]
(1) L-Glutamate => 4-Aminobutanoate. L-Glutamate <=> 4-Aminobutanoate + CO2 (R00261, EC 4.1.1.15). Catalysed by glutamate decarboxylase: gadB (BCG_3498c).
(2) 4-Aminobutanoate <=> Succinate semialdehyde. 4-Aminobutanoate + 2-Oxoglutarate <=> Succinate semialdehyde + L-Glutamate (R01648, EC 2.6.1.19). Catalysed by 4-aminobutyrate aminotransferase / (S)-3-amino-2-methylpropionate transaminase / 5-aminovalerate transaminase: gabT (BCG_2612).
(3) Succinate semialdehyde => Succinate. Succinate semialdehyde + NAD+ + H2O <=> Succinate + NADH + H+ (R00713, EC 1.2.1.16). Catalysed by succinate-semialdehyde dehydrogenase / glutarate-semialdehyde dehydrogenase: gabD1 (BCG_0271c), gabD2 (BCG_1770). Alternatively: Succinate semialdehyde + NADP+ + H2O <=> Succinate + NADPH + H+ (R00714, EC 1.2.1.16, 1.2.1.79). Catalysed by succinate-semialdehyde dehydrogenase / glutarate-semialdehyde dehydrogenase: gabD1, gabD2.

[Further reactions]
- L-Glutamate <=> Ammonia + 2-Oxoglutarate. L-Glutamate + NAD+ + H2O <=> 2-Oxoglutarate + Ammonia + NADH + H+ (R00243, EC 1.4.1.2). Catalysed by glutamate dehydrogenase: gdh (BCG_2496c).
- L-Glutamate <=> Ammonia + 2-Oxoglutarate. L-Glutamate + NADP+ + H2O <=> 2-Oxoglutarate + Ammonia + NADPH + H+ (R00248, EC 1.4.1.13). Catalysed by glutamate synthase (NADPH) large chain: gltB (BCG_3922c); glutamate synthase (NADPH) small chain: gltD (BCG_3921c).
- L-Glutamine + 2-Oxoglutarate => L-Glutamate. 2 L-Glutamate + NADP+ <=> L-Glutamine + 2-Oxoglutarate + NADPH + H+ (R00114, EC 1.4.1.13). Catalysed by glutamate synthase (NADPH) large chain: gltB; glutamate synthase (NADPH) small chain: gltD.
- L-Glutamate => L-Glutamine. ATP + L-Glutamate + Ammonia <=> ADP + Orthophosphate + L-Glutamine (R00253, EC 6.3.1.2). Catalysed by glutamine synthetase: glnA3 (BCG_1915), glnA1 (BCG_2237), glnA2 (BCG_2239c), glnA4 (BCG_2882c).
- L-Glutamine => Ammonia + L-Glutamate. L-Glutamine + H2O <=> L-Glutamate + Ammonia (R00256, EC 3.5.1.2, 6.3.5.5). Catalysed by carbamoyl-phosphate synthase large subunit: carB (BCG_1445); carbamoyl-phosphate synthase small subunit: carA (BCG_1444); phosphoribosylformylglycinamidine synthase subunit PurQ / glutaminase: purQ (BCG_0841).
- L-Glutamine => Carbamoyl phosphate. 2 ATP + L-Glutamine + HCO3- + H2O <=> 2 ADP + Orthophosphate + L-Glutamate + Carbamoyl phosphate (R00575, EC 6.3.5.5). Catalysed by carbamoyl-phosphate synthase large subunit: carB; carbamoyl-phosphate synthase small subunit: carA.
- L-Glutamine => D-Glucosamine 6-phosphate. L-Glutamine + D-Fructose 6-phosphate <=> L-Glutamate + D-Glucosamine 6-phosphate (R00768, EC 2.6.1.16). Catalysed by glutamine---fructose-6-phosphate transaminase (isomerizing): glmS (BCG_3502c).
- L-Glutamine => 5-Phosphoribosylamine. 5-Phosphoribosylamine + Diphosphate + L-Glutamate <=> L-Glutamine + 5-Phospho-alpha-D-ribose 1-diphosphate + H2O (R01072, EC 2.4.2.14). Catalysed by amidophosphoribosyltransferase: purF (BCG_0860).
- (S)-1-Pyrroline-5-carboxylate <=> L-Glutamate. (S)-1-Pyrroline-5-carboxylate + NAD+ + 2 H2O <=> L-Glutamate + NADH + H+ (R00707, EC 1.2.1.88). Catalysed by 1-pyrroline-5-carboxylate dehydrogenase: rocA (BCG_1249).
- (S)-1-Pyrroline-5-carboxylate <=> L-Glutamate. (S)-1-Pyrroline-5-carboxylate + NADP+ + 2 H2O <=> L-Glutamate + NADPH + H+ (R00708, EC 1.2.1.88). Catalysed by 1-pyrroline-5-carboxylate dehydrogenase: rocA.
- L-Alanine <=> Pyruvate. L-Alanine + 2-Oxoglutarate <=> Pyruvate + L-Glutamate (R00258, EC 2.6.1.2). Catalysed by alanine-synthesizing transaminase: aspC (BCG_0376c).
- Pyruvate => L-Alanine. L-Alanine + NAD+ + H2O <=> Pyruvate + Ammonia + NADH + H+ (R00396, EC 1.4.1.1). Catalysed by alanine dehydrogenase: aldb (BCG_2798).
- L-Aspartate => Oxaloacetate. L-Aspartate + H2O + Oxygen <=> Oxaloacetate + Ammonia + Hydrogen peroxide (R00357, EC 1.4.3.16). Catalysed by L-aspartate oxidase: nadB (BCG_1633).
- L-Asparagine => L-Aspartate. L-Asparagine + H2O <=> L-Aspartate + Ammonia (R00485, EC 3.5.1.1). Catalysed by L-asparaginase: ansA (BCG_1590c).
- L-Aspartate <=> L-Asparagine. ATP + L-Aspartate + L-Glutamine + H2O <=> AMP + Diphosphate + L-Asparagine + L-Glutamate (R00578, EC 6.3.5.4). Catalysed by asparagine synthase (glutamine-hydrolysing): asnB (BCG_2217).
- L-Aspartate => N6-(1,2-Dicarboxyethyl)-AMP. GTP + IMP + L-Aspartate <=> GDP + Orthophosphate + N6-(1,2-Dicarboxyethyl)-AMP (R01135, EC 6.3.4.4). Catalysed by adenylosuccinate synthase: purA (BCG_0395c).
- N6-(1,2-Dicarboxyethyl)-AMP => Fumarate. N6-(1,2-Dicarboxyethyl)-AMP <=> Fumarate + AMP (R01083, EC 4.3.2.2). Catalysed by adenylosuccinate lyase: purB (BCG_0829).
- L-Aspartate => N-Carbamoyl-L-aspartate. Carbamoyl phosphate + L-Aspartate <=> Orthophosphate + N-Carbamoyl-L-aspartate (R01397, EC 2.1.3.2). Catalysed by aspartate carbamoyltransferase catalytic subunit: pyrB (BCG_1441).
- L-Aspartate => N-(L-Arginino)succinate. ATP + L-Citrulline + L-Aspartate <=> AMP + Diphosphate + N-(L-Arginino)succinate (R01954, EC 6.3.4.5). Catalysed by argininosuccinate synthase: argG (BCG_1697).
- N-(L-Arginino)succinate => Fumarate. N-(L-Arginino)succinate <=> Fumarate + L-Arginine (R01086, EC 4.3.2.1). Catalysed by argininosuccinate lyase: argH (BCG_1698).

[Compounds on the reference map, across all species]
Ammonia; Pyruvate; L-Glutamate; 2-Oxoglutarate; Oxaloacetate; L-Alanine; Succinate; L-Aspartate; L-Glutamine; Fumarate; L-Asparagine; Citrate; Carbamoyl phosphate; Succinate semialdehyde; 4-Aminobutanoate; D-Glucosamine 6-phosphate; D-Aspartate; N-Carbamoyl-L-aspartate; 2-Oxoglutaramate; N-Acetyl-L-aspartate; 2-Oxosuccinamate; 5-Phosphoribosylamine; N-(L-Arginino)succinate; N6-(1,2-Dicarboxyethyl)-AMP; (S)-1-Pyrroline-5-carboxylate; N-Acetylaspartylglutamate; beta-Citryl-L-glutamate; N-Acetylaspartylglutamylglutamate

[Modules complete in this genome]
- GABA (gamma-Aminobutyrate) shunt (M00027)

[Related pathways]
- Glycolysis / Gluconeogenesis; Citrate cycle (TCA cycle); Arginine biosynthesis; Purine metabolism; Pyrimidine metabolism; Glycine, serine and threonine metabolism; Monobactam biosynthesis; Lysine biosynthesis; Arginine and proline metabolism; Histidine metabolism; beta-Alanine metabolism; Cyanoamino acid metabolism; D-Amino acid metabolism; Glutathione metabolism; Amino sugar and nucleotide sugar metabolism; Pyruvate metabolism; Glyoxylate and dicarboxylate metabolism; Butanoate metabolism; C5-Branched dibasic acid metabolism; Nicotinate and nicotinamide metabolism; Pantothenate and CoA biosynthesis; Porphyrin metabolism; Nitrogen metabolism
